De Novo Triacylglycerol Biosynthesis TG(20:1(11Z)/24:0/22:5(7Z,10Z,13Z,16Z,19Z)) (SMP0155355, PW157024)

Organism: Bos taurus
Category: Metabolite Pathway / Metabolic
Propagated by homology from SMP0022675

Reactions among these elements
1. Dihydroxyacetone phosphate + NADH => Glycerol 3-phosphate + NAD; catalyst: Glycerol-3-phosphate dehydrogenase [NAD(+)], cytoplasmic (GPD1)
2. Gondoyl-CoA + Glycerol 3-phosphate => Coenzyme A + LysoPA(20:1(11Z)/0:0); catalyst: Glycerol-3-phosphate acyltransferase (GNPAT)
3. LysoPA(20:1(11Z)/0:0) + Tetracosanoyl-CoA   => Coenzyme A + PA(20:1(11Z)/24:0); catalyst: 1-Acyl-sn-glycerol-3-phosphate acyltransferase (AGPAT1)
4. PA(20:1(11Z)/24:0) + Water => DG(20:1(11Z)/24:0/0:0) + Phosphate; catalyst: Phosphatidate phosphatase
5. DG(20:1(11Z)/24:0/0:0) + Clupanodonoyl-CoA => TG(20:1(11Z)/24:0/22:5(7Z,10Z,13Z,16Z,19Z)) + Coenzyme A; catalyst: Diacylglycerol O-acyltransferase

Proteins
Glycerol-3-phosphate dehydrogenase [NAD(+)], cytoplasmic (GPD1, Q5EA88)

Metabolites
Clupanodonoyl-CoA; Coenzyme A; DG(20:1(11Z)/24:0/0:0); Dihydroxyacetone phosphate; Glycerol 3-phosphate; Gondoyl-CoA; Hydrogen Ion; LysoPA(20:1(11Z)/0:0); NAD; NADH; PA(20:1(11Z)/24:0); Phosphate; Tetracosanoyl-CoA  ; TG(20:1(11Z)/24:0/22:5(7Z,10Z,13Z,16Z,19Z)); Water

Summary
A triglyceride (TG, triacylglycerol, TAG, or triacylglyceride) is an ester derived from glycerol and three fatty acids. Triglycerides are the main constituents of body fat in humans and other animals, as well as vegetable fat. They are also present in the blood to enable the bidirectional transference of adipose fat and blood glucose from the liver, and are a major component of human skin oils. (Wikipedia) De novo biosynthesis of triglycerides is also known as the phosphatidic acid pathway, and it is mainly associated with the liver and adipose tissue. All membrane-localized enzymes are coloured dark green in the image. First, dihydroxyacetone phosphate (or glycerone phosphate) from glycolysis is used by the cytosolic enzyme glycerol-3-phosphate dehydrogenase [NAD(+)] to synthesize sn-glycerol 3-phosphate. Second, the mitochondrial outer membrane enzyme glycerol-3-phosphate acyltransferase esterifies an acyl-group to the sn-1 position of sn-glycerol 3-phosphate to form 1-acyl-sn-glycerol 3-phosphate (lysophosphatidic acid or LPA). The next three steps are localized to the endoplasmic reticulum membrane. The enzyme 1-acyl-sn-glycerol-3-phosphate acyltransferase converts LPA into phosphatidic acid (1,2-diacyl-sn-glycerol 3-phosphate) by esterifying an acyl-group to the sn-2 position of the glycerol backbone. Next, magnesium-dependent phosphatidate phosphatase catalyzes the conversion of phosphatidic acid into diacylglycerol. Last, the enzyme diacylglycerol O-acyltransferase synthesizes triacylglycerol from diacylglycerol and a fatty acyl-CoA.

References
PMID 16305752, PMID 16276094, PMID 11860120, PMID 19393038, PMID 11827942, PMID 12077321